crotonyl-CoA/ethylmalonyl-CoA/hydroxybutyryl-CoA cycle (engineered) in an organism or community that the file does not name
Subsystem of filtered-Reactions.tbl (DriesClose/Validation-PaRMMoSaHN), a genome-scale metabolic model of an organism or community that the file does not name. It holds 7 reactions and 2 genes.

1. 4-hydroxybutanoyl-CoA hydro-lyase (rxn03642_c0), EC 4.2.1.120
   4-Hydroxybutyryl-CoA → H2O + 3-Butenoyl-CoA  (cytosol)
   Genes: OCPOBL_18990

2. acyl-CoA oxidase (octadecanoyl-CoA), peroxisomal (rxn09475_c0), EC 1.3.3.6
   H+ + O2 + strcoa → H2O2 + (2E)-Octadecenoyl-CoA  (cytosol)
   Genes: OCPOBL_03355

3. acyl-CoA oxidase (hexadecanoyl-CoA), peroxisomal (rxn09476_c0), EC 1.3.3.6
   O2 + Palmitoyl-CoA → H2O2 + (2E)-Hexadecenoyl-CoA  (cytosol)
   Genes: OCPOBL_03355

4. acyl-CoA oxidase (rxn09477_c0), EC 1.3.3.6
   O2 + Myristoyl-CoA → H2O2 + (2E)-Tetradecenoyl-CoA  (cytosol)
   Genes: OCPOBL_03355

5. acyl-CoA oxidase (dodecanoyl-CoA), peroxisomal (rxn09478_c0), EC 1.3.3.6
   O2 + Lauroyl-CoA → H2O2 + (2E)-Dodecenoyl-CoA  (cytosol)
   Genes: OCPOBL_03355

6. acyl-CoA oxidase (decanoyl-CoA), peroxisomal (rxn09479_c0), EC 1.3.3.6
   O2 + Decanoyl-CoA → H2O2 + (2E)-Decenoyl-CoA  (cytosol)
   Genes: OCPOBL_03355

7. 4-hydroxybutanoyl-CoA dehydratase (rxn43573_c0), EC 4.2.1.120
   4-Hydroxybutyryl-CoA → H2O + Crotonyl-CoA  (cytosol)
   Genes: OCPOBL_18990

Genes: OCPOBL_18990, OCPOBL_03355